Cardiolipin Biosynthesis CL(15:0/a-15:0/i-21:0/a-25:0) (SMP0663119)

Organism: Rattus norvegicus
Category: Metabolite Pathway / Metabolic
Propagated by homology from SMP0222607

Description:
Cardiolipin (CL) is an important component of the inner mitochondrial membrane where it constitutes about 20% of the total lipid composition. It is essential for the optimal function of numerous enzymes that are involved in mitochondrial energy metabolism (Wikipedia). Cardiolipin biosynthesis occurs mainly in the mitochondria, but there also exists an alternative synthesis route for CDP-diacylglycerol that takes place in the endoplasmic reticulum. This second route may supplement this pathway. All membrane-localized enzymes are coloured dark green in the image. First, dihydroxyacetone phosphate (or glycerone phosphate) from glycolysis is used by the cytosolic enzyme glycerol-3-phosphate dehydrogenase [NAD(+)] to synthesize sn-glycerol 3-phosphate. Second, the mitochondrial outer membrane enzyme glycerol-3-phosphate acyltransferase esterifies an acyl-group to the sn-1 position of sn-glycerol 3-phosphate to form 1-acyl-sn-glycerol 3-phosphate (lysophosphatidic acid or LPA). Third, the enzyme 1-acyl-sn-glycerol-3-phosphate acyltransferase converts LPA into phosphatidic acid (PA or 1,2-diacyl-sn-glycerol 3-phosphate) by esterifying an acyl-group to the sn-2 position of the glycerol backbone. PA is then transferred to the inner mitochondrial membrane to continue cardiolipin synthesis. Fourth, magnesium-dependent phosphatidate cytidylyltransferase catalyzes the conversion of PA into CDP-diacylglycerol. Fifth, CDP-diacylglycerol--glycerol-3-phosphate 3-phosphatidyltransferase synthesizes phosphatidylglycerophosphate (PGP). Sixth, phosphatidylglycerophosphatase and protein-tyrosine phosphatase dephosphorylates PGP to form phosphatidylglycerol (PG). Last, cardiolipin synthase catalyzes the synthesis of cardiolipin by transferring a phosphatidyl group from a second CDP-diacylglycerol to PG. It requires a divalent metal cation cofactor.

References:
PMID 15057822, PMID 22673903, PMID 15489334, PMID 15632090